AGORA2 Paraclostridium bifermentans WYM: Nucleotide salvage pathway
Organism: Paraclostridium bifermentans WYM
4 reactions and 5 genes.
Reactions are grouped by the subsystem they have in other AGORA2 strains.

reaction | equation | compartment | EC | gene rule | PMID
ADPT: Adenine Phosphoribosyltransferase | Adenine + 5-Phospho-alpha-D-ribose 1-diphosphate => AMP + Diphosphate | cytoplasm | 2.4.2.7, 2.4.2.8 | Paraclostridium_bifermentans_WYM__.RAST.CDS.951 | -
GUAPRT: Guanine Phosphoribosyltransferase | Guanine + 5-Phospho-alpha-D-ribose 1-diphosphate => GMP + Diphosphate | cytoplasm | 2.4.2.22, 2.4.2.7, 2.4.2.8 | Paraclostridium_bifermentans_WYM__.RAST.CDS.2708 or Paraclostridium_bifermentans_WYM__.RAST.CDS.1240 | -
HXPRT: Hypoxanthine Phosphoribosyltransferase (Hypoxanthine) | Hypoxanthine + 5-Phospho-alpha-D-ribose 1-diphosphate => IMP + Diphosphate | cytoplasm | 2.4.2.8 | Paraclostridium_bifermentans_WYM__.RAST.CDS.1240 or Paraclostridium_bifermentans_WYM__.RAST.CDS.2708 | -
UPPRT: uracil phosphoribosyltransferase | 5-Phospho-alpha-D-ribose 1-diphosphate + uracil => Diphosphate + UMP | cytoplasm | 2.4.2.9 | Paraclostridium_bifermentans_WYM__.RAST.CDS.1901 and (Paraclostridium_bifermentans_WYM__.RAST.CDS.268 or Paraclostridium_bifermentans_WYM__.RAST.CDS.1901) | -